# Metabolic pathways - Streptomyces marincola (part 3 of 8)
KEGG pathway smao01100
Organism: Streptomyces marincola (Prokaryotes > Bacteria > Actinomycetota > Streptomyces)
Genes are placed on KEGG's reference pathway by orthology. The organism may not use every step.

Galactose degradation, Leloir pathway, galactose => alpha-D-glucose-1P (module M00632, complete in this genome)
(1) D-Galactose <=> alpha-D-Galactose (R10619, EC 5.1.3.3). Catalysed by aldose 1-epimerase: CAG99_12555, CAG99_20970.
(2) alpha-D-Galactose <=> alpha-D-Galactose 1-phosphate. ATP + alpha-D-Galactose <=> ADP + alpha-D-Galactose 1-phosphate (R01092, EC 2.7.1.6). Catalysed by galactokinase: CAG99_16645.
(3) alpha-D-Galactose 1-phosphate + UDP-glucose <=> UDP-alpha-D-galactose + D-Glucose 1-phosphate. UDP-glucose + alpha-D-Galactose 1-phosphate <=> D-Glucose 1-phosphate + UDP-alpha-D-galactose (R00955, EC 2.7.7.12). Catalysed by UDPglucose--hexose-1-phosphate uridylyltransferase: CAG99_16635.
(4) UDP-alpha-D-galactose <=> UDP-glucose. UDP-glucose <=> UDP-alpha-D-galactose (R00291, EC 5.1.3.2). Catalysed by UDP-glucose 4-epimerase: CAG99_01605, CAG99_11285, CAG99_16640.

Leucine biosynthesis, 2-oxoisovalerate => 2-oxoisocaproate (module M00432, complete in this genome)
(1) 3-Methyl-2-oxobutanoic acid + Acetyl-CoA <=> alpha-Isopropylmalate. alpha-Isopropylmalate + CoA <=> Acetyl-CoA + 3-Methyl-2-oxobutanoic acid + H2O (R01213, EC 2.3.3.13). Catalysed by 2-isopropylmalate synthase: CAG99_05075, CAG99_20360.
(2) alpha-Isopropylmalate => (2R,3S)-3-Isopropylmalate. alpha-Isopropylmalate <=> 2-Isopropylmaleate + H2O (R03968, EC 4.2.1.33). Catalysed by 3-isopropylmalate/(R)-2-methylmalate dehydratase large subunit: CAG99_04980; 3-isopropylmalate/(R)-2-methylmalate dehydratase small subunit: CAG99_04975. Then: (2R,3S)-3-Isopropylmalate <=> 2-Isopropylmaleate + H2O (R04001, EC 4.2.1.33). Catalysed by 3-isopropylmalate/(R)-2-methylmalate dehydratase large subunit: CAG99_04980; 3-isopropylmalate/(R)-2-methylmalate dehydratase small subunit: CAG99_04975.
(3) (2R,3S)-3-Isopropylmalate <=> 4-Methyl-2-oxopentanoate. (2R,3S)-3-Isopropylmalate + NAD+ <=> (2S)-2-Isopropyl-3-oxosuccinate + NADH + H+ (R04426, EC 1.1.1.85). Catalysed by 3-isopropylmalate dehydrogenase: CAG99_05085. Then: 4-Methyl-2-oxopentanoate + CO2 <=> (2S)-2-Isopropyl-3-oxosuccinate (R01652). Non-enzymatic.

Lipoic acid biosynthesis, plants and bacteria, octanoyl-ACP => dihydrolipoyl-E2/H (module M00881, complete in this genome)
(1) Octanoyl-[acp] <=> [Lipoyl-carrier protein E2]-N6-octanoyl-L-lysine. Octanoyl-[acp] + Lipoyl-carrier protein E2 <=> [Lipoyl-carrier protein E2]-N6-octanoyl-L-lysine + Acyl-carrier protein (R12427, EC 2.3.1.181). Catalysed by lipoyl(octanoyl) transferase: CAG99_22250.
(2) [Lipoyl-carrier protein E2]-N6-octanoyl-L-lysine <=> Enzyme N6-(dihydrolipoyl)lysine. [Lipoyl-carrier protein E2]-N6-octanoyl-L-lysine + [Fe-S] cluster scaffold protein carrying a [4Fe-4S]2+ cluster + 2 S-Adenosyl-L-methionine + 2 Reduced [2Fe-2S] ferredoxin + 8 H+ <=> Enzyme N6-(dihydrolipoyl)lysine + [Fe-S] cluster scaffold protein + 2 Hydrogen sulfide + 4 Fe2+ + 2 L-Methionine + 2 5'-Deoxyadenosine + 2 Oxidized [2Fe-2S] ferredoxin (R12423, EC 2.8.1.8). Catalysed by lipoyl synthase: CAG99_22245.
(3) From the substrate of step 1: Octanoyl-[acp] <=> [Glycine cleavage system H]-N6-octanoyl-L-lysine. Octanoyl-[acp] + Glycine cleavage system H <=> [Glycine cleavage system H]-N6-octanoyl-L-lysine + Acyl-carrier protein (R12428, EC 2.3.1.181). Catalysed by lipoyl(octanoyl) transferase: CAG99_22250.
(4) [Glycine cleavage system H]-N6-octanoyl-L-lysine <=> Dihydrolipoylprotein. [Glycine cleavage system H]-N6-octanoyl-L-lysine + [Fe-S] cluster scaffold protein carrying a [4Fe-4S]2+ cluster + 2 S-Adenosyl-L-methionine + 2 Reduced [2Fe-2S] ferredoxin + 8 H+ <=> Dihydrolipoylprotein + [Fe-S] cluster scaffold protein + 2 Hydrogen sulfide + 4 Fe2+ + 2 L-Methionine + 2 5'-Deoxyadenosine + 2 Oxidized [2Fe-2S] ferredoxin (R12424, EC 2.8.1.8). Catalysed by lipoyl synthase: CAG99_22245.

Proline metabolism (module M00972, complete in this genome)
(1) L-Ornithine <=> L-Glutamate 5-semialdehyde. L-Ornithine + 2-Oxoglutarate <=> L-Glutamate 5-semialdehyde + L-Glutamate (R00667, EC 2.6.1.13). Catalysed by ornithine--oxo-acid transaminase: CAG99_24620.
(2) L-Glutamate 5-semialdehyde <=> (S)-1-Pyrroline-5-carboxylate. L-Glutamate 5-semialdehyde <=> (S)-1-Pyrroline-5-carboxylate + H2O (R03314). Non-enzymatic.
(3) (S)-1-Pyrroline-5-carboxylate <=> L-Proline. L-Proline + NAD+ <=> (S)-1-Pyrroline-5-carboxylate + NADH + H+ (R01248, EC 1.5.1.2). Catalysed by pyrroline-5-carboxylate reductase: CAG99_11335. Alternatively: L-Proline + NADP+ <=> (S)-1-Pyrroline-5-carboxylate + NADPH + H+ (R01251, EC 1.5.1.2). Catalysed by pyrroline-5-carboxylate reductase: CAG99_11335.
(4) L-Proline <=> (S)-1-Pyrroline-5-carboxylate. L-Proline + Quinone <=> (S)-1-Pyrroline-5-carboxylate + Hydroquinone (R01253, EC 1.5.5.2). Catalysed by proline dehydrogenase: CAG99_05100.

Serine biosynthesis, glycerate-3P => serine (module M00020, complete in this genome)
(1) 3-Phospho-D-glycerate <=> 3-Phosphonooxypyruvate. 3-Phospho-D-glycerate + NAD+ <=> 3-Phosphonooxypyruvate + NADH + H+ (R01513, EC 1.1.1.95). Catalysed by D-3-phosphoglycerate dehydrogenase / 2-oxoglutarate reductase: CAG99_05130.
(2) 3-Phosphonooxypyruvate <=> O-Phospho-L-serine. O-Phospho-L-serine + 2-Oxoglutarate <=> 3-Phosphonooxypyruvate + L-Glutamate (R04173, EC 2.6.1.52). Catalysed by phosphoserine aminotransferase: CAG99_15925.
(3) O-Phospho-L-serine <=> L-Serine. O-Phospho-L-serine + H2O <=> L-Serine + Orthophosphate (R00582, EC 3.1.3.3). Catalysed by phosphoserine phosphatase: CAG99_23725.

C10-C20 isoprenoid biosynthesis, bacteria (module M00364, complete in this genome)
(1) Dimethylallyl diphosphate + Isopentenyl diphosphate <=> Geranyl diphosphate. Dimethylallyl diphosphate + Isopentenyl diphosphate <=> Diphosphate + Geranyl diphosphate (R01658, EC 2.5.1.1). Catalysed by geranylgeranyl diphosphate synthase, type I: CAG99_01550, CAG99_06420, CAG99_25160.
(2) Geranyl diphosphate + Isopentenyl diphosphate <=> trans,trans-Farnesyl diphosphate. Geranyl diphosphate + Isopentenyl diphosphate <=> Diphosphate + trans,trans-Farnesyl diphosphate (R02003, EC 2.5.1.10). Catalysed by geranylgeranyl diphosphate synthase, type I: CAG99_01550, CAG99_06420, CAG99_25160.
(3) trans,trans-Farnesyl diphosphate + Isopentenyl diphosphate <=> Geranylgeranyl diphosphate. trans,trans-Farnesyl diphosphate + Isopentenyl diphosphate <=> Diphosphate + Geranylgeranyl diphosphate (R02061, EC 2.5.1.29). Catalysed by geranylgeranyl diphosphate synthase, type I: CAG99_01550, CAG99_06420, CAG99_25160.

Proline biosynthesis, glutamate => proline (module M00015, complete in this genome)
(1) L-Glutamate <=> L-Glutamyl 5-phosphate. ATP + L-Glutamate <=> ADP + L-Glutamyl 5-phosphate (R00239, EC 2.7.2.11). Catalysed by glutamate 5-kinase: CAG99_19335.
(2) L-Glutamyl 5-phosphate <=> L-Glutamate 5-semialdehyde. L-Glutamate 5-semialdehyde + Orthophosphate + NADP+ <=> L-Glutamyl 5-phosphate + NADPH + H+ (R03313, EC 1.2.1.41). Catalysed by glutamate-5-semialdehyde dehydrogenase: CAG99_19345.
(3) L-Glutamate 5-semialdehyde <=> (S)-1-Pyrroline-5-carboxylate. L-Glutamate 5-semialdehyde <=> (S)-1-Pyrroline-5-carboxylate + H2O (R03314). Non-enzymatic.
(4) (S)-1-Pyrroline-5-carboxylate <=> L-Proline. Reaction R01251 (CAG99_11335), as in step 3 of module M00972.

Propanoyl-CoA metabolism, propanoyl-CoA => succinyl-CoA (module M00741, complete in this genome)
(1) Propanoyl-CoA <=> (S)-Methylmalonyl-CoA. ATP + Propanoyl-CoA + HCO3- <=> ADP + Orthophosphate + (S)-Methylmalonyl-CoA (R01859, EC 6.4.1.3). Catalysed by acetyl-CoA/propionyl-CoA/long-chain acyl-CoA carboxylase, biotin carboxylase, biotin carboxyl carrier protein: CAG99_08600; propionyl-CoA/long-chain acyl-CoA carboxylase carboxyl transferase subunit: CAG99_08580; acyl-CoA carboxylase epsilon subunit: CAG99_08585.
(2) (S)-Methylmalonyl-CoA <=> (R)-Methylmalonyl-CoA. (R)-Methylmalonyl-CoA <=> (S)-Methylmalonyl-CoA (R02765, EC 5.1.99.1). Catalysed by methylmalonyl-CoA/ethylmalonyl-CoA epimerase: CAG99_05680.
(3) (R)-Methylmalonyl-CoA <=> Succinyl-CoA (R00833, EC 5.4.99.2). Catalysed by methylmalonyl-CoA mutase: CAG99_02045, CAG99_02050.

Pyruvate oxidation, pyruvate => acetyl-CoA (module M00307, complete in this genome)
(1) Pyruvate + Thiamin diphosphate => 2-(alpha-Hydroxyethyl)thiamine diphosphate. Pyruvate + Thiamin diphosphate <=> 2-(alpha-Hydroxyethyl)thiamine diphosphate + CO2 (R00014, EC 1.2.4.1, 2.2.1.6). Catalysed by pyruvate dehydrogenase E1 component: CAG99_21075; acetolactate synthase I/II/III large subunit: CAG99_05145; acetolactate synthase I/III small subunit: CAG99_05140.
(2) 2-(alpha-Hydroxyethyl)thiamine diphosphate + Enzyme N6-(lipoyl)lysine <=> [Dihydrolipoyllysine-residue acetyltransferase] S-acetyldihydrolipoyllysine + Thiamin diphosphate (R03270, EC 1.2.4.1). Catalysed by pyruvate dehydrogenase E1 component: CAG99_21075.
(3) [Dihydrolipoyllysine-residue acetyltransferase] S-acetyldihydrolipoyllysine => Acetyl-CoA + Enzyme N6-(dihydrolipoyl)lysine. Acetyl-CoA + Enzyme N6-(dihydrolipoyl)lysine <=> CoA + [Dihydrolipoyllysine-residue acetyltransferase] S-acetyldihydrolipoyllysine (R02569, EC 2.3.1.12). Catalysed by pyruvate dehydrogenase E2 component (dihydrolipoyllysine-residue acetyltransferase): CAG99_22285.
- Alternative to steps 1-3: Pyruvate <=> Acetyl-CoA. Pyruvate + CoA + NAD+ <=> Acetyl-CoA + CO2 + NADH + H+ (R00209, EC 1.2.1.104). Catalysed by pyruvate dehydrogenase E1 component: CAG99_21075; dihydrolipoyl dehydrogenase: CAG99_11750, CAG99_22290; pyruvate dehydrogenase E2 component (dihydrolipoyllysine-residue acetyltransferase): CAG99_22285. Alternatively: 2 Reduced ferredoxin + Acetyl-CoA + CO2 + 2 H+ <=> 2 Oxidized ferredoxin + Pyruvate + CoA (R01196, EC 1.2.7.11). Catalysed by 2-oxoglutarate/2-oxoacid ferredoxin oxidoreductase subunit alpha: CAG99_10535; 2-oxoglutarate/2-oxoacid ferredoxin oxidoreductase subunit beta: CAG99_10540.
(4) Enzyme N6-(dihydrolipoyl)lysine <=> Enzyme N6-(lipoyl)lysine. Reaction R07618 (CAG99_11750, CAG99_22290), as in step 6 of module M00009.

Phosphatidylcholine (PC) biosynthesis, PE => PC (module M00091, complete in this genome)
(1) Phosphatidylethanolamine <=> Phosphatidyl-N-methylethanolamine. S-Adenosyl-L-methionine + Phosphatidylethanolamine <=> S-Adenosyl-L-homocysteine + Phosphatidyl-N-methylethanolamine (R02056, EC 2.1.1.17). Catalysed by phosphatidylethanolamine/phosphatidyl-N-methylethanolamine N-methyltransferase: CAG99_19900.
(2) Phosphatidyl-N-methylethanolamine <=> Phosphatidyl-N-dimethylethanolamine. S-Adenosyl-L-methionine + Phosphatidyl-N-methylethanolamine <=> S-Adenosyl-L-homocysteine + Phosphatidyl-N-dimethylethanolamine (R03424, EC 2.1.1.71). Catalysed by phosphatidylethanolamine/phosphatidyl-N-methylethanolamine N-methyltransferase: CAG99_19900.
(3) Phosphatidyl-N-dimethylethanolamine <=> Phosphatidylcholine. S-Adenosyl-L-methionine + Phosphatidyl-N-dimethylethanolamine <=> S-Adenosyl-L-homocysteine + Phosphatidylcholine (R01320, EC 2.1.1.71). Catalysed by phosphatidylethanolamine/phosphatidyl-N-methylethanolamine N-methyltransferase: CAG99_19900.

Phosphatidylethanolamine (PE) biosynthesis, PA => PS => PE (module M00093, complete in this genome)
(1) Phosphatidate <=> CDP-diacylglycerol. CTP + Phosphatidate <=> Diphosphate + CDP-diacylglycerol (R01799, EC 2.7.7.41). Catalysed by phosphatidate cytidylyltransferase: CAG99_04685.
(2) CDP-diacylglycerol <=> Phosphatidylserine. CDP-diacylglycerol + L-Serine <=> CMP + Phosphatidylserine (R01800, EC 2.7.8.8). Catalysed by CDP-diacylglycerol---serine O-phosphatidyltransferase: CAG99_02745.
(3) Phosphatidylserine <=> Phosphatidylethanolamine. Phosphatidylserine <=> Phosphatidylethanolamine + CO2 (R02055, EC 4.1.1.65). Catalysed by phosphatidylserine decarboxylase: CAG99_02740, CAG99_09715.

Grixazone biosynthesis, aspartate 4-semialdehyde => grixazone B (module M00905, complete in this genome)
(1) L-Aspartate 4-semialdehyde <=> 2-Amino-4,5-dihydroxy-6-oxo-7-(phosphooxy)heptanoate. 2-Amino-4,5-dihydroxy-6-oxo-7-(phosphooxy)heptanoate <=> Glycerone phosphate + L-Aspartate 4-semialdehyde (R10673, EC 4.1.2.56). Catalysed by 2-amino-4,5-dihydroxy-6-oxo-7-(phosphooxy)heptanoate synthase: CAG99_20775.
(2) 2-Amino-4,5-dihydroxy-6-oxo-7-(phosphooxy)heptanoate <=> 3-Amino-4-hydroxybenzoate. 2-Amino-4,5-dihydroxy-6-oxo-7-(phosphooxy)heptanoate <=> 3-Amino-4-hydroxybenzoate + Orthophosphate + 2 H2O (R10469, EC 4.1.99.20). Catalysed by 3-amino-4-hydroxybenzoic acid synthase: CAG99_20770.
(3) 3-Amino-4-hydroxybenzoate <=> Grixazone B. 2 3-Amino-4-hydroxybenzoate + Acetylcysteine + 2 Oxygen <=> Grixazone B + 4 H2O + CO2 (R10720, EC 1.10.3.15). Catalysed by grixazone synthase / o-aminophenol oxidase: CAG99_20795.

GDP-Man biosynthesis, Fru-6P => GDP-Man (module M01000, complete in this genome)
(1) D-Fructose 6-phosphate <=> D-Mannose 6-phosphate. D-Mannose 6-phosphate <=> D-Fructose 6-phosphate (R00772, EC 5.3.1.8). Catalysed by mannose-6-phosphate isomerase: CAG99_17400.
(2) D-Mannose 6-phosphate <=> D-Mannose 1-phosphate (R01818, EC 5.4.2.8). Catalysed by phosphomannomutase: CAG99_08625, CAG99_17390; mannose-1-phosphate guanylyltransferase / phosphomannomutase: CAG99_26075.
(3) D-Mannose 1-phosphate <=> GDP-mannose. GTP + D-Mannose 1-phosphate <=> Diphosphate + GDP-mannose (R00885, EC 2.7.7.13). Catalysed by mannose-1-phosphate guanylyltransferase / phosphomannomutase: CAG99_26075.

Cysteine biosynthesis, serine => cysteine (module M00021, complete in this genome)
(1) L-Serine <=> O-Acetyl-L-serine. L-Serine + Acetyl-CoA <=> O-Acetyl-L-serine + CoA (R00586, EC 2.3.1.30). Catalysed by serine O-acetyltransferase: CAG99_14350.
(2) O-Acetyl-L-serine + Hydrogen sulfide <=> L-Cysteine. O-Acetyl-L-serine + Hydrogen sulfide <=> L-Cysteine + Acetate (R00897, EC 2.5.1.47). Catalysed by cysteine synthase: CAG99_09885, CAG99_14355.

Phosphate acetyltransferase-acetate kinase pathway, acetyl-CoA => acetate (module M00579, complete in this genome)
(1) Acetyl-CoA <=> Acetyl phosphate. Acetyl-CoA + Orthophosphate <=> CoA + Acetyl phosphate (R00230, EC 2.3.1.8). Catalysed by phosphate acetyltransferase: CAG99_05580.
(2) Acetyl phosphate <=> Acetate. ATP + Acetate <=> ADP + Acetyl phosphate (R00315, EC 2.7.2.1). Catalysed by acetate kinase: CAG99_05585.

GDP-L-Fuc biosynthesis, GDP-Man => GDP-L-Fuc (module M01016, complete in this genome)
(1) GDP-mannose <=> GDP-4-dehydro-6-deoxy-D-mannose. GDP-mannose <=> GDP-4-dehydro-6-deoxy-D-mannose + H2O (R00888, EC 4.2.1.47). Catalysed by GDPmannose 4,6-dehydratase: CAG99_21840.
(2) GDP-4-dehydro-6-deoxy-D-mannose <=> GDP-L-fucose. GDP-L-fucose + NADP+ <=> GDP-4-dehydro-6-deoxy-D-mannose + NADPH + H+ (R05692, EC 1.1.1.271). Catalysed by GDP-L-fucose synthase: CAG99_21845.

Reductive citrate cycle (Arnon-Buchanan cycle) (module M00173, partly present)
(1) Acetyl-CoA <=> Pyruvate. Reaction R01196 (CAG99_10535, CAG99_10540), as in the alternative to steps 1-3 of module M00307.
(2) Pyruvate <=> Phosphoenolpyruvate. ATP + Pyruvate + H2O <=> AMP + Phosphoenolpyruvate + Orthophosphate (R00199, EC 2.7.9.2). Catalysed by pyruvate, water dikinase: CAG99_17975. Alternatively: ATP + Pyruvate + Orthophosphate <=> AMP + Phosphoenolpyruvate + Diphosphate (R00206, EC 2.7.9.1). Catalysed by pyruvate, orthophosphate dikinase: CAG99_20435.
(3) Phosphoenolpyruvate <=> Oxaloacetate. Orthophosphate + Oxaloacetate <=> H2O + Phosphoenolpyruvate + CO2 (R00345, EC 4.1.1.31). Catalysed by phosphoenolpyruvate carboxylase: CAG99_16675.
(4) Oxaloacetate <=> (S)-Malate. Reaction R00342 (CAG99_08890), as in step 10 of module M00009.
(5) (S)-Malate <=> Fumarate. Reaction R01082 (aspA), as in step 9 of module M00009.
(6) Fumarate <=> Succinate. Reaction R02164 (CAG99_07865, CAG99_08830, sdhA, CAG99_07870, CAG99_08835, CAG99_22850, CAG99_08820, CAG99_22860, CAG99_08825), as in step 8 of module M00009.
(7) Succinate <=> Succinyl-CoA. Reaction R00405 (CAG99_08940, CAG99_08945), as in step 7 of module M00009.
(8) Succinyl-CoA <=> 2-Oxoglutarate. Reaction R01197 (CAG99_10535, CAG99_10540), as in the alternative to steps 4-5 of module M00009.
(9) 2-Oxoglutarate <=> Isocitrate. Reaction R00267 (CAG99_00960), as in step 3 of module M00009.
(10) Isocitrate <=> cis-Aconitate. Reaction R01900 (CAG99_03665), as in step 2 of module M00009.
(11) cis-Aconitate <=> Citrate. Reaction R01325 (CAG99_03665), as in step 2 of module M00009.
(12) Citrate <=> (3S)-Citryl-CoA. Reaction R01322. No gene is listed for this step.
(13) (3S)-Citryl-CoA <=> Oxaloacetate + Acetyl-CoA. Reaction R00354. No gene is listed for this step.

Cobalamin biosynthesis, aerobic, uroporphyrinogen III => precorrin 2 => cobyrinate a,c-diamide (module M00925, partly present)
(1) Uroporphyrinogen III <=> Precorrin 2. Reaction R03194 (CAG99_25265, CAG99_11240), as in step 6 of module M00846.
(2) Precorrin 2 <=> Precorrin 3A. S-Adenosyl-L-methionine + Precorrin 2 <=> S-Adenosyl-L-homocysteine + Precorrin 3A + H+ (R03948, EC 2.1.1.130). Catalysed by precorrin-2 C20-methyltransferase / precorrin-3B C17-methyltransferase: CAG99_21375.
(3) Precorrin 3A <=> Precorrin 3B. Precorrin 3A + Oxygen + NADH + H+ <=> Precorrin 3B + NAD+ + H2O (R05217, EC 1.14.13.83). Catalysed by precorrin-3B synthase: CAG99_21365.
(4) Precorrin 3B <=> Precorrin 4. S-Adenosyl-L-methionine + Precorrin 3B <=> S-Adenosyl-L-homocysteine + Precorrin 4 (R05180, EC 2.1.1.131). Catalysed by precorrin-2 C20-methyltransferase / precorrin-3B C17-methyltransferase: CAG99_21375.
(5) Precorrin 4 <=> Precorrin 5. S-Adenosyl-L-methionine + Precorrin 4 <=> S-Adenosyl-L-homocysteine + Precorrin 5 (R05181, EC 2.1.1.133). Catalysed by precorrin-4/cobalt-precorrin-4 C11-methyltransferase: CAG99_21380.
(6) Precorrin 5 <=> Precorrin 6X. Precorrin 6X + Acetate + S-Adenosyl-L-homocysteine <=> Precorrin 5 + S-Adenosyl-L-methionine + H2O (R05219, EC 2.1.1.152). Catalysed by precorrin-6A synthase: CAG99_21425.
(7) Precorrin 6X <=> Precorrin 6Y. Precorrin 6Y + NADP+ <=> Precorrin 6X + NADPH + H+ (R05150, EC 1.3.1.54). Catalysed by precorrin-6A/cobalt-precorrin-6A reductase: CAG99_21415.
(8) Precorrin 6Y <=> Precorrin 8X. 2 S-Adenosyl-L-methionine + Precorrin 6Y <=> 2 S-Adenosyl-L-homocysteine + Precorrin 8X + CO2 (R05149, EC 2.1.1.132). Catalysed by precorrin-6B C5,15-methyltransferase / cobalt-precorrin-6B C5,C15-methyltransferase: CAG99_21385, CAG99_25255.
(9) Precorrin 8X <=> Hydrogenobyrinate (R05177, EC 5.4.99.61). Catalysed by precorrin-8X/cobalt-precorrin-8 methylmutase: cobH (CAG99_21370).
(10) Hydrogenobyrinate <=> Hydrogenobyrinate a,c diamide. Hydrogenobyrinate + 2 L-Glutamine + 2 ATP + 2 H2O <=> Hydrogenobyrinate a,c diamide + 2 Orthophosphate + 2 L-Glutamate + 2 ADP (R05224, EC 6.3.5.9). Catalysed by cobyrinic acid a,c-diamide synthase: CAG99_21400.
(11) Hydrogenobyrinate a,c diamide <=> Cob(II)yrinate a,c diamide. Hydrogenobyrinate a,c diamide + Cobalt ion + ATP + H2O <=> Cob(II)yrinate a,c diamide + Orthophosphate + ADP + H+ (R05227, EC 6.6.1.2). Catalysed by cobaltochelatase CobN: CAG99_21430.

Tetrahydrofolate biosynthesis, GTP => THF (module M00126, partly present)
(1) GTP <=> Formamidopyrimidine nucleoside triphosphate. GTP + H2O <=> Formamidopyrimidine nucleoside triphosphate (R00428, EC 3.5.4.16). Catalysed by GTP cyclohydrolase IA: CAG99_11640.
(2) Formamidopyrimidine nucleoside triphosphate <=> 2,5-Diaminopyrimidine nucleoside triphosphate. Formamidopyrimidine nucleoside triphosphate + H2O <=> 2,5-Diaminopyrimidine nucleoside triphosphate + Formate (R05046, EC 3.5.4.16). Catalysed by GTP cyclohydrolase IA: CAG99_11640.
(3) 2,5-Diaminopyrimidine nucleoside triphosphate <=> 2,5-Diamino-6-(5'-triphosphoryl-3',4'-trihydroxy-2'-oxopentyl)-amino-4-oxopyrimidine (R05048, EC 3.5.4.16). Catalysed by GTP cyclohydrolase IA: CAG99_11640.
(4) 2,5-Diamino-6-(5'-triphosphoryl-3',4'-trihydroxy-2'-oxopentyl)-amino-4-oxopyrimidine <=> 7,8-Dihydroneopterin 3'-triphosphate. 7,8-Dihydroneopterin 3'-triphosphate + H2O <=> 2,5-Diamino-6-(5'-triphosphoryl-3',4'-trihydroxy-2'-oxopentyl)-amino-4-oxopyrimidine (R04639, EC 3.5.4.16). Catalysed by GTP cyclohydrolase IA: CAG99_11640.
(5) 7,8-Dihydroneopterin 3'-triphosphate <=> Dihydroneopterin phosphate. Reaction R04638. No gene is listed for this step.
(6) Dihydroneopterin phosphate <=> 7,8-Dihydroneopterin. Reaction R04621. No gene is listed for this step.
- Alternative to steps 5-6: 7,8-Dihydroneopterin 3'-triphosphate <=> 7,8-Dihydroneopterin. 7,8-Dihydroneopterin 3'-triphosphate + 3 H2O <=> 7,8-Dihydroneopterin + 3 Orthophosphate (R04620, EC 3.1.3.1). Catalysed by alkaline phosphatase D: CAG99_03070, CAG99_08490, CAG99_16385.
(7) 7,8-Dihydroneopterin <=> 6-(Hydroxymethyl)-7,8-dihydropterin. 7,8-Dihydroneopterin <=> Glycolaldehyde + 6-(Hydroxymethyl)-7,8-dihydropterin (R03504, EC 4.1.2.25). Catalysed by 7,8-dihydroneopterin aldolase/epimerase/oxygenase: CAG99_11600.
(8) 6-(Hydroxymethyl)-7,8-dihydropterin <=> 6-Hydroxymethyl-7,8-dihydropterin diphosphate. ATP + 6-(Hydroxymethyl)-7,8-dihydropterin <=> AMP + 6-Hydroxymethyl-7,8-dihydropterin diphosphate (R03503, EC 2.7.6.3). Catalysed by 2-amino-4-hydroxy-6-hydroxymethyldihydropteridine diphosphokinase: CAG99_11605.
(9) From the product of step 7: 6-(Hydroxymethyl)-7,8-dihydropterin <=> Dihydropteroate. 6-(Hydroxymethyl)-7,8-dihydropterin + 4-Aminobenzoate <=> Dihydropteroate + H2O (R03066, EC 2.5.1.15). Catalysed by dihydropteroate synthase: CAG99_07705, CAG99_11595.
(10) From the product of step 8: 6-Hydroxymethyl-7,8-dihydropterin diphosphate <=> Dihydropteroate. 6-Hydroxymethyl-7,8-dihydropterin diphosphate + 4-Aminobenzoate <=> Diphosphate + Dihydropteroate (R03067, EC 2.5.1.15). Catalysed by dihydropteroate synthase: CAG99_07705, CAG99_11595.
(11) Dihydropteroate <=> Dihydrofolate. ATP + Dihydropteroate + L-Glutamate <=> ADP + Orthophosphate + Dihydrofolate (R02237, EC 6.3.2.12, 6.3.2.17). Catalysed by dihydrofolate synthase / folylpolyglutamate synthase: CAG99_19170.
(12) Dihydrofolate <=> Tetrahydrofolate. Reaction R00936 or R00939. No gene is listed for this step.

Heme biosynthesis, plants and bacteria, glutamate => heme (module M00121, partly present)
(1) L-Glutamate <=> L-Glutamyl-tRNA(Glu). tRNA(Glu) + L-Glutamate + ATP <=> L-Glutamyl-tRNA(Glu) + Diphosphate + AMP (R05578, EC 6.1.1.17). Catalysed by glutamyl-tRNA synthetase: CAG99_05015.
(2) L-Glutamyl-tRNA(Glu) <=> (S)-4-Amino-5-oxopentanoate. Reaction R04109 (CAG99_11250), as in step 1 of module M00926.
(3) (S)-4-Amino-5-oxopentanoate <=> 5-Aminolevulinate. Reaction R02272 (CAG99_11190), as in step 2 of module M00926.
(4) 5-Aminolevulinate <=> Porphobilinogen. Reaction R00036 (CAG99_11235), as in step 3 of module M00926.
(5) Porphobilinogen <=> Hydroxymethylbilane. Reaction R00084 (CAG99_11245), as in step 4 of module M00926.
(6) Hydroxymethylbilane <=> Uroporphyrinogen III. Reaction R03165 (CAG99_17660, CAG99_11240), as in step 5 of module M00926.
(7) Uroporphyrinogen III <=> Coproporphyrinogen III. Reaction R03197 (CAG99_03575), as in step 6 of module M00926.
(8) Coproporphyrinogen III <=> Protoporphyrinogen IX. Reaction R03220 or R06895. No gene is listed for this step.
(9) Protoporphyrinogen IX <=> Protoporphyrin. Protoporphyrinogen IX + 3 Oxygen <=> Protoporphyrin + 3 Hydrogen peroxide (R03222, EC 1.3.3.4). Catalysed by protoporphyrinogen/coproporphyrinogen III oxidase: CAG99_03570.
(10) Protoporphyrin <=> Heme. Protoporphyrin + Fe2+ <=> Heme + 2 H+ (R00310, EC 4.98.1.1). Catalysed by protoporphyrin/coproporphyrin ferrochelatase: CAG99_03940.

De novo pyrimidine biosynthesis, glutamine (+ PRPP) => UMP (module M00051, partly present)
(1) L-Glutamine <=> Carbamoyl phosphate. Reaction R00575 (carB, CAG99_25580), as in step 2 of module M00978.
(2) Carbamoyl phosphate <=> N-Carbamoyl-L-aspartate. Carbamoyl phosphate + L-Aspartate <=> Orthophosphate + N-Carbamoyl-L-aspartate (R01397, EC 2.1.3.2). Catalysed by aspartate carbamoyltransferase catalytic subunit: CAG99_25565.
(3) N-Carbamoyl-L-aspartate <=> (S)-Dihydroorotate. (S)-Dihydroorotate + H2O <=> N-Carbamoyl-L-aspartate (R01993, EC 3.5.2.3). Catalysed by dihydroorotase: CAG99_25570.
(4) (S)-Dihydroorotate <=> Orotate. (S)-Dihydroorotate + Fumarate <=> Orotate + Succinate (R01867, EC 1.3.98.1). Catalysed by dihydroorotate dehydrogenase (fumarate): CAG99_07290. Alternatively: (S)-Dihydroorotate + Quinone <=> Orotate + Hydroquinone (R01868, EC 1.3.5.2). Catalysed by dihydroorotate dehydrogenase: CAG99_25590.
(5) Orotate + 5-Phospho-alpha-D-ribose 1-diphosphate <=> Orotidine 5'-phosphate. Orotidine 5'-phosphate + Diphosphate <=> Orotate + 5-Phospho-alpha-D-ribose 1-diphosphate (R01870, EC 2.4.2.10). Catalysed by orotate phosphoribosyltransferase: CAG99_12550.
(6) Orotidine 5'-phosphate <=> UMP. Orotidine 5'-phosphate <=> UMP + CO2 (R00965, EC 4.1.1.23). Catalysed by orotidine-5'-phosphate decarboxylase: CAG99_25595.

Leucine degradation, leucine => acetoacetate + acetyl-CoA (module M00036, partly present)
(1) L-Leucine <=> 4-Methyl-2-oxopentanoate. L-Leucine + 2-Oxoglutarate <=> 4-Methyl-2-oxopentanoate + L-Glutamate (R01090, EC 2.6.1.42). Catalysed by branched-chain amino acid aminotransferase: CAG99_05080, CAG99_25305.
(2) 4-Methyl-2-oxopentanoate + Enzyme N6-(lipoyl)lysine => [Dihydrolipoyllysine-residue (2-methylpropanoyl)transferase] S-(3-methylbutanoyl)dihydrolipoyllysine. 4-Methyl-2-oxopentanoate + Thiamin diphosphate <=> 3-Methyl-1-hydroxybutyl-ThPP + CO2 (R07601, EC 1.2.4.4). Catalysed by 2-oxoisovalerate dehydrogenase E1 component subunit alpha: CAG99_13930, CAG99_14035; 2-oxoisovalerate dehydrogenase E1 component subunit beta: CAG99_13935, CAG99_14030. Then: 3-Methyl-1-hydroxybutyl-ThPP + Enzyme N6-(lipoyl)lysine <=> [Dihydrolipoyllysine-residue (2-methylpropanoyl)transferase] S-(3-methylbutanoyl)dihydrolipoyllysine + Thiamin diphosphate (R07602, EC 1.2.4.4). Catalysed by 2-oxoisovalerate dehydrogenase E1 component subunit alpha: CAG99_13930, CAG99_14035; 2-oxoisovalerate dehydrogenase E1 component subunit beta: CAG99_13935, CAG99_14030.
(3) [Dihydrolipoyllysine-residue (2-methylpropanoyl)transferase] S-(3-methylbutanoyl)dihydrolipoyllysine <=> 3-Methylbutanoyl-CoA + Enzyme N6-(dihydrolipoyl)lysine. 3-Methylbutanoyl-CoA + Enzyme N6-(dihydrolipoyl)lysine <=> CoA + [Dihydrolipoyllysine-residue (2-methylpropanoyl)transferase] S-(3-methylbutanoyl)dihydrolipoyllysine (R04097, EC 2.3.1.168). Catalysed by 2-oxoisovalerate dehydrogenase E2 component (dihydrolipoyl transacylase): CAG99_13940, CAG99_14025.
(4) Enzyme N6-(dihydrolipoyl)lysine <=> Enzyme N6-(lipoyl)lysine. Reaction R07618 (CAG99_11750, CAG99_22290), as in step 6 of module M00009.
(5) From the product of step 3: 3-Methylbutanoyl-CoA <=> 3-Methylcrotonyl-CoA. Reaction R04095. No gene is listed for this step.
(6) 3-Methylcrotonyl-CoA <=> 3-Methylglutaconyl-CoA. ATP + 3-Methylcrotonyl-CoA + HCO3- <=> ADP + Orthophosphate + 3-Methylglutaconyl-CoA (R04138, EC 6.4.1.4). Catalysed by 3-methylcrotonyl-CoA carboxylase alpha subunit: CAG99_07410; 3-methylcrotonyl-CoA carboxylase beta subunit: CAG99_07415.
(7) 3-Methylglutaconyl-CoA <=> (S)-3-Hydroxy-3-methylglutaryl-CoA. Reaction R02085. No gene is listed for this step.
(8) (S)-3-Hydroxy-3-methylglutaryl-CoA <=> Acetoacetate. (S)-3-Hydroxy-3-methylglutaryl-CoA <=> Acetyl-CoA + Acetoacetate (R01360, EC 4.1.3.4). Catalysed by hydroxymethylglutaryl-CoA lyase: CAG99_07405.

Methionine biosynthesis, aspartate => homoserine => methionine (module M00017, partly present)
(1) L-Aspartate <=> 4-Phospho-L-aspartate. Reaction R00480 (CAG99_14500, CAG99_20780), as in step 1 of module M00016.
(2) 4-Phospho-L-aspartate <=> L-Aspartate 4-semialdehyde. Reaction R02291 (CAG99_24005), as in step 2 of module M00016.
(3) L-Aspartate 4-semialdehyde <=> L-Homoserine. Reaction R01773 (CAG99_05900), as in step 3 of module M00018. Alternatively: Reaction R01775 (CAG99_05900), as in step 3 of module M00018.
(4) L-Homoserine <=> O-Succinyl-L-homoserine. Reaction R01777. No gene is listed for this step.
(5) O-Succinyl-L-homoserine <=> L-Cystathionine. O-Succinyl-L-homoserine + L-Cysteine <=> L-Cystathionine + Succinate (R03260, EC 2.5.1.48). Catalysed by cystathionine gamma-synthase: CAG99_08435.
(6) From the product of step 3: L-Homoserine <=> O-Phospho-L-homoserine. Reaction R01771 (CAG99_05890), as in step 4 of module M00018.
(7) O-Phospho-L-homoserine <=> L-Cystathionine. Reaction R13363. No gene is listed for this step.
(8) L-Cystathionine <=> L-Homocysteine. Reaction R01286. No gene is listed for this step.
(9) L-Homocysteine <=> L-Methionine. 5-Methyltetrahydrofolate + L-Homocysteine <=> Tetrahydrofolate + L-Methionine (R00946, EC 2.1.1.13). Catalysed by 5-methyltetrahydrofolate--homocysteine methyltransferase: CAG99_24870.

Pyocyanine biosynthesis, chorismate => pyocyanine (module M00835, partly present)
(1) Chorismate <=> 2-Amino-2-deoxyisochorismate. 2-Amino-2-deoxyisochorismate + L-Glutamate <=> Chorismate + L-Glutamine (R08956, EC 2.6.1.86). Catalysed by 2-amino-4-deoxychorismate synthase: CAG99_00485, CAG99_15055, CAG99_22525.
(2) 2-Amino-2-deoxyisochorismate <=> (5S,6S)-6-Amino-5-hydroxycyclohexa-1,3-diene-1-carboxylate. 2-Amino-2-deoxyisochorismate + H2O <=> (5S,6S)-6-Amino-5-hydroxycyclohexa-1,3-diene-1-carboxylate + Pyruvate (R11463, EC 3.3.2.15). Catalysed by trans-2,3-dihydro-3-hydroxyanthranilic acid synthase: CAG99_00490, CAG99_15050.
(3) (5S,6S)-6-Amino-5-hydroxycyclohexa-1,3-diene-1-carboxylate <=> (1R,6S)-6-Amino-5-oxocyclohex-2-ene-1-carboxylate (R09707, EC 5.3.3.17). Catalysed by trans-2,3-dihydro-3-hydroxyanthranilate isomerase: CAG99_00475.
(4) (1R,6S)-6-Amino-5-oxocyclohex-2-ene-1-carboxylate <=> (1R,5aS,6R)-4a-Hydroxy-1,4,4a,5,5a,6,9,10a-octahydrophenazine-1,6-dicarboxylate. 2 (1R,6S)-6-Amino-5-oxocyclohex-2-ene-1-carboxylate <=> (1R,5aS,6R)-4a-Hydroxy-1,4,4a,5,5a,6,9,10a-octahydrophenazine-1,6-dicarboxylate + H2O (R11568). Catalysed by phenazine biosynthesis protein: CAG99_00500.
(5) (1R,5aS,6R)-4a-Hydroxy-1,4,4a,5,5a,6,9,10a-octahydrophenazine-1,6-dicarboxylate <=> (1R,6R)-1,4,5,5a,6,9-Hexahydrophenazine-1,6-dicarboxylate. (1R,5aS,6R)-4a-Hydroxy-1,4,4a,5,5a,6,9,10a-octahydrophenazine-1,6-dicarboxylate <=> (1R,6R)-1,4,5,5a,6,9-Hexahydrophenazine-1,6-dicarboxylate + H2O (R11569). Catalysed by phenazine biosynthesis protein: CAG99_00500.
(6) (1R,6R)-1,4,5,5a,6,9-Hexahydrophenazine-1,6-dicarboxylate <=> (1R,10aS)-1,4,10,10a-Tetrahydrophenazine-1-carboxylate. (1R,6R)-1,4,5,5a,6,9-Hexahydrophenazine-1,6-dicarboxylate + Oxygen <=> (1R,10aS)-1,4,10,10a-Tetrahydrophenazine-1-carboxylate + Hydrogen peroxide + CO2 (R11570). Non-enzymatic.
(7) (1R,10aS)-1,4,10,10a-Tetrahydrophenazine-1-carboxylate <=> (10aS)-10,10a-Dihydrophenazine-1-carboxylate. (1R,10aS)-1,4,10,10a-Tetrahydrophenazine-1-carboxylate + Oxygen <=> (10aS)-10,10a-Dihydrophenazine-1-carboxylate + Hydrogen peroxide (R11491, EC 1.10.3.16). Catalysed by dihydrophenazinedicarboxylate synthase: CAG99_00505.
(8) (10aS)-10,10a-Dihydrophenazine-1-carboxylate <=> 5,10-Dihydrophenazine-1-carboxylate (R11576). Non-enzymatic.
(9) 5,10-Dihydrophenazine-1-carboxylate <=> Phenazine-1-carboxylate. 5,10-Dihydrophenazine-1-carboxylate + Oxygen <=> Phenazine-1-carboxylate + Hydrogen peroxide (R11577). Non-enzymatic.
(10) Phenazine-1-carboxylate <=> 5-Methylphenazine-1-carboxylate. S-Adenosyl-L-methionine + Phenazine-1-carboxylate + H+ <=> S-Adenosyl-L-homocysteine + 5-Methylphenazine-1-carboxylate (R11533, EC 2.1.1.327). Catalysed by phenazine-1-carboxylate N-methyltransferase: CAG99_00495.
(11) 5-Methylphenazine-1-carboxylate <=> Pyocyanine. Reaction R11346. No gene is listed for this step.

Shikimate pathway, phosphoenolpyruvate + erythrose-4P => chorismate (module M00022, partly present)
(1) Phosphoenolpyruvate + D-Erythrose 4-phosphate <=> 2-Dehydro-3-deoxy-D-arabino-heptonate 7-phosphate. Phosphoenolpyruvate + D-Erythrose 4-phosphate + H2O <=> 2-Dehydro-3-deoxy-D-arabino-heptonate 7-phosphate + Orthophosphate (R01826, EC 2.5.1.54). Catalysed by 3-deoxy-7-phosphoheptulonate synthase: CAG99_15040, CAG99_22530.
(2) 2-Dehydro-3-deoxy-D-arabino-heptonate 7-phosphate <=> 3-Dehydroquinate. 2-Dehydro-3-deoxy-D-arabino-heptonate 7-phosphate <=> 3-Dehydroquinate + Orthophosphate (R03083, EC 4.2.3.4). Catalysed by 3-dehydroquinate synthase: CAG99_25525.
(3) 3-Dehydroquinate <=> 3-Dehydroshikimate. 3-Dehydroquinate <=> 3-Dehydroshikimate + H2O (R03084, EC 4.2.1.10). Catalysed by 3-dehydroquinate dehydratase II: CAG99_25530.
(4) 3-Dehydroshikimate <=> Shikimate. Reaction R02413. No gene is listed for this step.
(5) Shikimate <=> Shikimate 3-phosphate. ATP + Shikimate <=> ADP + Shikimate 3-phosphate (R02412, EC 2.7.1.71). Catalysed by shikimate kinase: CAG99_25520.
